Transport, Inner Membrane in Escherichia coli str. K-12 substr. MG1655 (part 3 of 3)
Subsystem of annotated_iML1515_irreversible_V0_AlterDfv2 (MauxFear/MAFBA), a genome-scale metabolic model of Escherichia coli str. K-12 substr. MG1655. It holds 442 reactions and 299 genes.

277. L-glutamate transport via ABC system (periplasm) (GLUabcpp), EC 3.6.3.21, 7.4.2.1
   ATP [cytosol] + H2O [cytosol] + L-Glutamate [periplasm] -> H+ [cytosol] + ADP [cytosol] + Phosphate [cytosol] + L-Glutamate [cytosol]
   Genes: gltK and gltI and gltJ and gltL

278. L-glutamate transport via proton symport, reversible (periplasm) (GLUt2rpp_b)
   H+ [cytosol] + L-Glutamate [cytosol] -> H+ [periplasm] + L-Glutamate [periplasm]
   Genes: gltP

279. L-glutamate transport via proton symport, reversible (periplasm) (GLUt2rpp_f)
   H+ [periplasm] + L-Glutamate [periplasm] -> H+ [cytosol] + L-Glutamate [cytosol]
   Genes: gltP

280. Na+/glutamate symport (periplasm) (GLUt4pp)
   Sodium [periplasm] + L-Glutamate [periplasm] -> L-Glutamate [cytosol] + Sodium [cytosol]
   Genes: gltS

281. L-cysteine uptake via ABC system (periplasm) (CYSabcpp), EC 3.6.3.-
   ATP [cytosol] + L-Cysteine [periplasm] + H2O [cytosol] -> H+ [cytosol] + ADP [cytosol] + Phosphate [cytosol] + L-Cysteine [cytosol]
   Genes: tcyL and tcyJ and tcyN

282. L-cysteine export via ABC system (cytoplasm to periplasm) (CYSabc2pp), EC 3.6.3.21
   L-Cysteine [cytosol] + ATP [cytosol] + H2O [cytosol] -> H+ [cytosol] + ADP [cytosol] + Phosphate [cytosol] + L-Cysteine [periplasm]
   Genes: cydD and cydC

283. L-cysteine export via facilitated transport (CYStpp)
   L-Cysteine [cytosol] -> L-Cysteine [periplasm]
   Genes: eamB or eamA

284. Acetaldehyde reversible transport (periplasm) (ACALDtpp_f)
   Acetaldehyde [periplasm] -> Acetaldehyde [cytosol]
   Genes: none (spontaneous)

285. Acetaldehyde reversible transport (periplasm) (ACALDtpp_b)
   Acetaldehyde [cytosol] -> Acetaldehyde [periplasm]
   Genes: none (spontaneous)

286. Acetate reversible transport via proton symport (periplasm) (ACt2rpp_f)
   H+ [periplasm] + Acetate [periplasm] -> H+ [cytosol] + Acetate [cytosol]
   Genes: satP

287. Acetate reversible transport via proton symport (periplasm) (ACt2rpp_b)
   H+ [cytosol] + Acetate [cytosol] -> H+ [periplasm] + Acetate [periplasm]
   Genes: satP

288. Na+/Acetate symport (periplasm) (ACt4pp)
   Sodium [periplasm] + Acetate [periplasm] -> Acetate [cytosol] + Sodium [cytosol]
   Genes: actP

289. Adenine transport via proton symport (reversible) (periplasm) (ADEt2rpp_f)
   H+ [periplasm] + Adenine [periplasm] -> H+ [cytosol] + Adenine [cytosol]
   Genes: xanP or adeP or adeQ

290. Adenine transport via proton symport (reversible) (periplasm) (ADEt2rpp_b)
   H+ [cytosol] + Adenine [cytosol] -> H+ [periplasm] + Adenine [periplasm]
   Genes: xanP or adeP or adeQ

291. Adenosine transport in via proton symport (periplasm) (ADNt2pp_copy1)
   H+ [periplasm] + Adenosine [periplasm] -> H+ [cytosol] + Adenosine [cytosol]
   Genes: nupG or nupC

292. Adenosine transport in via proton symport (periplasm) (ADNt2pp_copy2_b)
   H+ [cytosol] + Adenosine [cytosol] -> H+ [periplasm] + Adenosine [periplasm]
   Genes: xapB

293. Adenosine transport in via proton symport (periplasm) (ADNt2pp_copy2_f)
   H+ [periplasm] + Adenosine [periplasm] -> H+ [cytosol] + Adenosine [cytosol]
   Genes: xapB

294. L-alanine transport via ABC system (periplasm) (ALAabcpp)
   ATP [cytosol] + H2O [cytosol] + L-Alanine [periplasm] -> H+ [cytosol] + ADP [cytosol] + Phosphate [cytosol] + L-Alanine [cytosol]
   Genes: livF and livM and livG and livJ and livH

295. L-alanine export via facilited diffusion (ALAtpp)
   L-Alanine [cytosol] -> L-Alanine [periplasm]
   Genes: alaE

296. L-alanine transport in via sodium symport (periplasm) (ALAt4pp)
   Sodium [periplasm] + L-Alanine [periplasm] -> L-Alanine [cytosol] + Sodium [cytosol]
   Genes: yaaJ

297. L-alanine transport in via proton symport (periplasm) (ALAt2pp)
   H+ [periplasm] + L-Alanine [periplasm] -> H+ [cytosol] + L-Alanine [cytosol]
   Genes: cycA or dtpC

298. Allantoin transport in via proton symport (periplasm) (ALLTNt2rpp_f)
   H+ [periplasm] + Allantoin [periplasm] -> H+ [cytosol] + Allantoin [cytosol]
   Genes: allW

299. Allantoin transport in via proton symport (periplasm) (ALLTNt2rpp_b)
   H+ [cytosol] + Allantoin [cytosol] -> H+ [periplasm] + Allantoin [periplasm]
   Genes: allW

300. Guanine transport via diffusion (periplasm) (GUAtpp_f)
   Guanine [periplasm] -> Guanine [cytosol]
   Genes: ghxQ or ghxP

301. Guanine transport via diffusion (periplasm) (GUAtpp_b)
   Guanine [cytosol] -> Guanine [periplasm]
   Genes: ghxQ or ghxP

302. Guanine transport in via proton symport (periplasm) (GUAt2pp)
   H+ [periplasm] + Guanine [periplasm] -> H+ [cytosol] + Guanine [cytosol]
   Genes: xanP

303. Hypoxanthine transport (periplasm) (HYXNtpp_f)
   Hypoxanthine [periplasm] -> Hypoxanthine [cytosol]
   Genes: ghxP or ghxQ

304. Hypoxanthine transport (periplasm) (HYXNtpp_b)
   Hypoxanthine [cytosol] -> Hypoxanthine [periplasm]
   Genes: ghxP or ghxQ

305. Carnitine/butyrobetaine antiporter (periplasm) (CRNt7pp)
   Gamma-butyrobetaine [cytosol] + L-Carnitine [periplasm] -> Gamma-butyrobetaine [periplasm] + L-Carnitine [cytosol]
   Genes: caiT

306. L-carnitine outward transport (H+ antiport) (CRNt2rpp_b)
   H+ [cytosol] + L-Carnitine [cytosol] -> H+ [periplasm] + L-Carnitine [periplasm]
   Genes: proP

307. L-carnitine/D-carnitine antiporter (periplasm) (CRNt8pp)
   L-Carnitine [periplasm] + D-Carnitine [cytosol] -> D-Carnitine [periplasm] + L-Carnitine [cytosol]
   Genes: caiT

308. D-carnitine outward transport (H+ antiport) (CRNDt2rpp_f)
   H+ [periplasm] + D-Carnitine [periplasm] -> H+ [cytosol] + D-Carnitine [cytosol]
   Genes: proP

309. D-carnitine outward transport (H+ antiport) (CRNDt2rpp_b)
   H+ [cytosol] + D-Carnitine [cytosol] -> H+ [periplasm] + D-Carnitine [periplasm]
   Genes: proP

310. D-carnitine transport via ABC system (periplasm) (CRNDabcpp), EC 3.6.3.32, 7.6.2.9
   D-Carnitine [periplasm] + ATP [cytosol] + H2O [cytosol] -> H+ [cytosol] + ADP [cytosol] + Phosphate [cytosol] + D-Carnitine [cytosol]
   Genes: proX and proV and proW

311. L-carnitine outward transport (H+ antiport) (CRNt2rpp_f)
   H+ [periplasm] + L-Carnitine [periplasm] -> H+ [cytosol] + L-Carnitine [cytosol]
   Genes: proP

312. L-carnitine transport via ABC system (periplasm) (CRNabcpp), EC 3.6.3.32, 7.6.2.9
   ATP [cytosol] + L-Carnitine [periplasm] + H2O [cytosol] -> H+ [cytosol] + ADP [cytosol] + Phosphate [cytosol] + L-Carnitine [cytosol]
   Genes: proX and proV and proW

313. Choline transport via ABC system (periplasm) (CHLabcpp), EC 3.6.3.-
   ATP [cytosol] + Choline [periplasm] + H2O [cytosol] -> H+ [cytosol] + Choline [cytosol] + ADP [cytosol] + Phosphate [cytosol]
   Genes: yehX and yehW and osmF and yehY

314. Choline transport via proton antiport (periplasm) (CHLt3pp)
   H+ [periplasm] + Choline [cytosol] -> H+ [cytosol] + Choline [periplasm]
   Genes: emrE

315. Choline transport via proton symport (periplasm) (CHLt2pp)
   H+ [periplasm] + Choline [periplasm] -> H+ [cytosol] + Choline [cytosol]
   Genes: betT or yeaV

316. L-fucose transport via proton symport (periplasm) (FUCtpp_f)
   H+ [periplasm] + L-Fucose [periplasm] -> H+ [cytosol] + L-Fucose [cytosol]
   Genes: fucP

317. L-fucose transport via proton symport (periplasm) (FUCtpp_b)
   H+ [cytosol] + L-Fucose [cytosol] -> H+ [periplasm] + L-Fucose [periplasm]
   Genes: fucP

318. Cytidine transport in via proton symport (periplasm) (CYTDt2pp_copy1)
   H+ [periplasm] + Cytidine [periplasm] -> H+ [cytosol] + Cytidine [cytosol]
   Genes: nupC or nupG

319. Cytidine transport in via proton symport (periplasm) (CYTDt2pp_copy2_b)
   H+ [cytosol] + Cytidine [cytosol] -> H+ [periplasm] + Cytidine [periplasm]
   Genes: xapB

320. Cytidine transport in via proton symport (periplasm) (CYTDt2pp_copy2_f)
   H+ [periplasm] + Cytidine [periplasm] -> H+ [cytosol] + Cytidine [cytosol]
   Genes: xapB

321. 2-dehydro-3-deoxy-D-gluconate transport via proton symport, reversible (periplasm) (DDGLCNt2rpp_f)
   H+ [periplasm] + 2-Dehydro-3-deoxy-D-gluconate [periplasm] -> H+ [cytosol] + 2-Dehydro-3-deoxy-D-gluconate [cytosol]
   Genes: kdgT

322. 2-dehydro-3-deoxy-D-gluconate transport via proton symport, reversible (periplasm) (DDGLCNt2rpp_b)
   H+ [cytosol] + 2-Dehydro-3-deoxy-D-gluconate [cytosol] -> H+ [periplasm] + 2-Dehydro-3-deoxy-D-gluconate [periplasm]
   Genes: kdgT

323. Butyrate transport via proton symport, reversible (periplasm) (BUTt2rpp_f)
   H+ [periplasm] + Butyrate (n-C4:0) [periplasm] -> H+ [cytosol] + Butyrate (n-C4:0) [cytosol]
   Genes: atoE

324. Butyrate transport via proton symport, reversible (periplasm) (BUTt2rpp_b)
   H+ [cytosol] + Butyrate (n-C4:0) [cytosol] -> H+ [periplasm] + Butyrate (n-C4:0) [periplasm]
   Genes: atoE

325. Lysine/Cadaverine antiporter (periplasm) (CADVtpp)
   H+ [periplasm] + 1,5-Diaminopentane [cytosol] + L-Lysine [periplasm] -> H+ [cytosol] + 1,5-Diaminopentane [periplasm] + L-Lysine [cytosol]
   Genes: cadB

326. L-lysine transport out via proton antiport (cytoplasm to periplasm) (LYSt3pp)
   H+ [periplasm] + L-Lysine [cytosol] -> H+ [cytosol] + L-Lysine [periplasm]
   Genes: argO or lysO

327. L-lysine transport via ABC system (periplasm) (LYSabcpp), EC 3.6.3.21, 7.4.2.1
   ATP [cytosol] + H2O [cytosol] + L-Lysine [periplasm] -> H+ [cytosol] + ADP [cytosol] + Phosphate [cytosol] + L-Lysine [cytosol]
   Genes: hisQ and hisP and argT and hisM

328. L-lysine transport in via proton symport (periplasm) (LYSt2pp)
   H+ [periplasm] + L-Lysine [periplasm] -> H+ [cytosol] + L-Lysine [cytosol]
   Genes: lysP

329. Formate transport via diffusion (cytoplasm to periplasm) (FORtppi)
   Formate [cytosol] -> Formate [periplasm]
   Genes: focA or focB

330. Formate transport via proton symport (uptake only, periplasm) (FORt2pp)
   H+ [periplasm] + Formate [periplasm] -> H+ [cytosol] + Formate [cytosol]
   Genes: focA or focB

331. Cronobetaine outward transport (H+ antiport) (CTBTt2rpp_f)
   Crotonobetaine [periplasm] + H+ [periplasm] -> H+ [cytosol] + Crotonobetaine [cytosol]
   Genes: proP

332. Cronobetaine outward transport (H+ antiport) (CTBTt2rpp_b)
   H+ [cytosol] + Crotonobetaine [cytosol] -> Crotonobetaine [periplasm] + H+ [periplasm]
   Genes: proP

333. Crotonobetaine transport via ABC system (periplasm) (CTBTabcpp), EC 3.6.3.32, 7.6.2.9
   Crotonobetaine [periplasm] + ATP [cytosol] + H2O [cytosol] -> H+ [cytosol] + ADP [cytosol] + Crotonobetaine [cytosol] + Phosphate [cytosol]
   Genes: proW and proV and proX

334. Phenylacetaldehyde reversible transport via proton symport (periplasm) (PACALDt2rpp_f)
   H+ [periplasm] + Phenylacetaldehyde [periplasm] -> H+ [cytosol] + Phenylacetaldehyde [cytosol]

335. Phenylacetaldehyde reversible transport via proton symport (periplasm) (PACALDt2rpp_b)
   H+ [cytosol] + Phenylacetaldehyde [cytosol] -> H+ [periplasm] + Phenylacetaldehyde [periplasm]

336. Formaldehyde transport via diffusion (periplasm) (FALDtpp_f)
   Formaldehyde [periplasm] -> Formaldehyde [cytosol]
   Genes: none (spontaneous)

337. Formaldehyde transport via diffusion (periplasm) (FALDtpp_b)
   Formaldehyde [cytosol] -> Formaldehyde [periplasm]
   Genes: none (spontaneous)

338. L-idonate transport via proton symport, reversible (periplasm) (IDONt2rpp_f), EC 3.6.3
   H+ [periplasm] + L-Idonate [periplasm] -> H+ [cytosol] + L-Idonate [cytosol]
   Genes: idnT

339. L-idonate transport via proton symport, reversible (periplasm) (IDONt2rpp_b), EC 3.6.3
   H+ [cytosol] + L-Idonate [cytosol] -> H+ [periplasm] + L-Idonate [periplasm]
   Genes: idnT

340. L-isoleucine transport via ABC system (periplasm) (ILEabcpp)
   ATP [cytosol] + L-Isoleucine [periplasm] + H2O [cytosol] -> H+ [cytosol] + ADP [cytosol] + Phosphate [cytosol] + L-Isoleucine [cytosol]
   Genes: livM and livG and livJ and livH and livF

341. L-isoleucine transport out via proton antiport (periplasm) (ILEt3pp)
   H+ [periplasm] + L-Isoleucine [cytosol] -> H+ [cytosol] + L-Isoleucine [periplasm]
   Genes: yjeH

342. L-isoleucine reversible transport via proton symport (periplasm) (ILEt2rpp)
   H+ [periplasm] + L-Isoleucine [periplasm] -> H+ [cytosol] + L-Isoleucine [cytosol]
   Genes: brnQ

343. Indole transport via proton symport, irreversible (periplasm) (INDOLEt2pp)
   H+ [cytosol] + Indole [cytosol] -> H+ [periplasm] + Indole [periplasm]
   Genes: acrF and acrE and tolC

344. Indole transport via proton symport, reversible (periplasm) (INDOLEt2rpp)
   H+ [periplasm] + Indole [periplasm] -> H+ [cytosol] + Indole [cytosol]
   Genes: mtr

345. Inosine transport in via proton symport (periplasm) (INSt2pp)
   H+ [periplasm] + Inosine [periplasm] -> H+ [cytosol] + Inosine [cytosol]
   Genes: nupG or xapB or nupC

346. Inosine transport out via proton antiport (perisplasm) (INSt3pp)
   H+ [periplasm] + Inosine [cytosol] -> H+ [cytosol] + Inosine [periplasm]
   Genes: nepI

347. L-leucine transport via ABC system (periplasm) (LEUabcpp)
   ATP [cytosol] + H2O [cytosol] + L-Leucine [periplasm] -> H+ [cytosol] + ADP [cytosol] + Phosphate [cytosol] + L-Leucine [cytosol]
   Genes: (livG and livJ and livH and livF and livM) or (livK and livM and livG and livH and livF)

348. L-leucine transport out via proton antiport (periplasm) (LEUt3pp)
   H+ [periplasm] + L-Leucine [cytosol] -> H+ [cytosol] + L-Leucine [periplasm]
   Genes: leuE or yjeH

349. L-leucine reversible transport via proton symport (periplasm) (LEUt2rpp)
   H+ [periplasm] + L-Leucine [periplasm] -> H+ [cytosol] + L-Leucine [cytosol]
   Genes: brnQ

350. L-lactate reversible transport via proton symport (periplasm) (L_LACt2rpp_f)
   H+ [periplasm] + L-Lactate [periplasm] -> H+ [cytosol] + L-Lactate [cytosol]
   Genes: lldP or glcA

351. L-lactate reversible transport via proton symport (periplasm) (L_LACt2rpp_b)
   H+ [cytosol] + L-Lactate [cytosol] -> H+ [periplasm] + L-Lactate [periplasm]
   Genes: lldP or glcA

352. Melibiose transport in via symport (periplasm) (MELIBt2pp)
   H+ [periplasm] + Melibiose [periplasm] -> H+ [cytosol] + Melibiose [cytosol]
   Genes: melB or lacY

353. Melibiose transport in via antiport (periplasm) (MELIBt3ipp)
   H+ [periplasm] + Melibiose [cytosol] -> H+ [cytosol] + Melibiose [periplasm]
   Genes: ydeA

354. L-methionine transport via ABC system (periplasm) (METabcpp), EC 3.6.3.-
   ATP [cytosol] + L-Methionine [periplasm] + H2O [cytosol] -> H+ [cytosol] + ADP [cytosol] + L-Methionine [cytosol] + Phosphate [cytosol]
   Genes: metI and metQ and metN

355. L-methionine tranport out via proton antiport (periplasm) (METt3pp)
   H+ [periplasm] + L-Methionine [cytosol] -> H+ [cytosol] + L-Methionine [periplasm]
   Genes: leuE or yjeH

356. L-serine via sodium symport (periplasm) (SERt4pp)
   Sodium [periplasm] + L-Serine [periplasm] -> L-Serine [cytosol] + Sodium [cytosol]
   Genes: sstT

357. L-serine export via facilitated transport (SERtpp)
   L-Serine [cytosol] -> L-Serine [periplasm]
   Genes: eamA

358. L-serine reversible transport via proton symport (periplasm) (SERt2rpp)
   H+ [periplasm] + L-Serine [periplasm] -> H+ [cytosol] + L-Serine [cytosol]
   Genes: sdaC or tdcC

359. L-proline transport via ABC system (periplasm) (PROabcpp), EC 3.6.3.32, 7.6.2.9
   ATP [cytosol] + L-Proline [periplasm] + H2O [cytosol] -> H+ [cytosol] + ADP [cytosol] + Phosphate [cytosol] + L-Proline [cytosol]
   Genes: proV and proW and proX

360. L-proline reversible transport via proton symport (periplasm) (PROt2rpp_b)
   H+ [cytosol] + L-Proline [cytosol] -> H+ [periplasm] + L-Proline [periplasm]
   Genes: proP or proY

361. L-proline reversible transport via proton symport (periplasm) (PROt2rpp_f)
   H+ [periplasm] + L-Proline [periplasm] -> H+ [cytosol] + L-Proline [cytosol]
   Genes: proP or proY

362. Na+/Proline-L symporter (periplasm) (PROt4pp)
   Sodium [periplasm] + L-Proline [periplasm] -> L-Proline [cytosol] + Sodium [cytosol]
   Genes: putP

363. Glyceraldehyde facilitated diffusion (periplasm) (GLYALDtpp_f)
   D-Glyceraldehyde [periplasm] -> D-Glyceraldehyde [cytosol]
   Genes: glpF

364. Glyceraldehyde facilitated diffusion (periplasm) (GLYALDtpp_b)
   D-Glyceraldehyde [cytosol] -> D-Glyceraldehyde [periplasm]
   Genes: glpF

365. Lactose transport via proton aniport (periplasm) (LCTSt3ipp)
   Lactose [cytosol] + H+ [periplasm] -> H+ [cytosol] + Lactose [periplasm]
   Genes: ydeA or setB or setA

366. Lactose transport via proton symport (periplasm) (LCTStpp)
   H+ [periplasm] + Lactose [periplasm] -> H+ [cytosol] + Lactose [cytosol]
   Genes: lacY

367. D-fructuronate transport via proton symport, reversible (periplasm) (FRUURt2rpp_f)
   H+ [periplasm] + D-Fructuronate [periplasm] -> H+ [cytosol] + D-Fructuronate [cytosol]
   Genes: gntP

368. D-fructuronate transport via proton symport, reversible (periplasm) (FRUURt2rpp_b)
   H+ [cytosol] + D-Fructuronate [cytosol] -> H+ [periplasm] + D-Fructuronate [periplasm]
   Genes: gntP

369. D-glycerate transport via proton symport, reversible (periplasm) (GLYCAt2rpp_f)
   H+ [periplasm] + (R)-Glycerate [periplasm] -> H+ [cytosol] + (R)-Glycerate [cytosol]
   Genes: garP or gudP

370. D-glycerate transport via proton symport, reversible (periplasm) (GLYCAt2rpp_b)
   H+ [cytosol] + (R)-Glycerate [cytosol] -> H+ [periplasm] + (R)-Glycerate [periplasm]
   Genes: garP or gudP

371. Glycine betaine transport via ABC system (periplasm) (GLYBabcpp), EC 3.6.3.32, 7.6.2.9
   ATP [cytosol] + H2O [cytosol] + Glycine betaine [periplasm] -> H+ [cytosol] + Glycine betaine [cytosol] + ADP [cytosol] + Phosphate [cytosol]
   Genes: (osmF and yehX and yehY and yehW) or (proV and proX and proW)

372. Glycine betaine transport via proton antiport (periplasm) (GLYBt3pp)
   Glycine betaine [cytosol] + H+ [periplasm] -> H+ [cytosol] + Glycine betaine [periplasm]
   Genes: emrE

373. Glycine betaine transport via proton symport (periplasm) (GLYBt2pp)
   H+ [periplasm] + Glycine betaine [periplasm] -> H+ [cytosol] + Glycine betaine [cytosol]
   Genes: yeaV or proP

374. Glycolate transport via sodium symport (periplasm) (GLYCLTt4pp)
   Sodium [periplasm] + Glycolate [periplasm] -> Glycolate [cytosol] + Sodium [cytosol]
   Genes: actP

375. Glycolate transport via proton symport, reversible (periplasm) (GLYCLTt2rpp_b)
   H+ [cytosol] + Glycolate [cytosol] -> H+ [periplasm] + Glycolate [periplasm]
   Genes: lldP or glcA

376. Glycolate transport via proton symport, reversible (periplasm) (GLYCLTt2rpp_f)
   H+ [periplasm] + Glycolate [periplasm] -> H+ [cytosol] + Glycolate [cytosol]
   Genes: lldP or glcA

377. Glycerol transport via channel (periplasm) (GLYCtpp_f)
   Glycerol [cytosol] -> Glycerol [periplasm]
   Genes: glpF (can also be spontaneous)

378. Glycerol transport via channel (periplasm) (GLYCtpp_b)
   Glycerol [periplasm] -> Glycerol [cytosol]
   Genes: glpF (can also be spontaneous)

379. 3-hydroxycinnamic acid transport via proton symport, reversible (periplasm) (HCINNMt2rpp_f)
   H+ [periplasm] + 3-hydroxycinnamic acid [periplasm] -> H+ [cytosol] + 3-hydroxycinnamic acid [cytosol]
   Genes: mhpT

380. 3-hydroxycinnamic acid transport via proton symport, reversible (periplasm) (HCINNMt2rpp_b)
   H+ [cytosol] + 3-hydroxycinnamic acid [cytosol] -> H+ [periplasm] + 3-hydroxycinnamic acid [periplasm]
   Genes: mhpT

381. L-histidine transport via ABC system (periplasm) (HISabcpp), EC 3.6.3.21, 7.4.2.1
   L-Histidine [periplasm] + ATP [cytosol] + H2O [cytosol] -> H+ [cytosol] + ADP [cytosol] + Phosphate [cytosol] + L-Histidine [cytosol]
   Genes: hisM and hisP and hisQ and hisJ

382. L-histidine reversible transport via proton symport (periplasm) (HISt2rpp_b)
   H+ [cytosol] + L-Histidine [cytosol] -> H+ [periplasm] + L-Histidine [periplasm]
   Genes: aroP

383. L-histidine reversible transport via proton symport (periplasm) (HISt2rpp_f)
   H+ [periplasm] + L-Histidine [periplasm] -> H+ [cytosol] + L-Histidine [cytosol]
   Genes: aroP

384. D-galacturonate transport via proton symport, reversible (periplasm) (GALURt2rpp_f)
   H+ [periplasm] + D-Galacturonate [periplasm] -> H+ [cytosol] + D-Galacturonate [cytosol]
   Genes: exuT

385. D-galacturonate transport via proton symport, reversible (periplasm) (GALURt2rpp_b)
   H+ [cytosol] + D-Galacturonate [cytosol] -> H+ [periplasm] + D-Galacturonate [periplasm]
   Genes: exuT

386. D-gluconate transport via proton symport, reversible (periplasm) (GLCNt2rpp_f)
   H+ [periplasm] + D-Gluconate [periplasm] -> H+ [cytosol] + D-Gluconate [cytosol]
   Genes: gntP or gntU or gntT or idnT

387. D-gluconate transport via proton symport, reversible (periplasm) (GLCNt2rpp_b)
   H+ [cytosol] + D-Gluconate [cytosol] -> H+ [periplasm] + D-Gluconate [periplasm]
   Genes: gntP or gntU or gntT or idnT

388. D-glucarate transport via proton symport, reversible (periplasm) (GLCRt2rpp_f)
   H+ [periplasm] + D-Glucarate [periplasm] -> H+ [cytosol] + D-Glucarate [cytosol]
   Genes: garP or gudP

389. D-glucarate transport via proton symport, reversible (periplasm) (GLCRt2rpp_b)
   H+ [cytosol] + D-Glucarate [cytosol] -> H+ [periplasm] + D-Glucarate [periplasm]
   Genes: garP or gudP

390. D-glucuronate transport via proton symport, reversible (periplasm) (GLCURt2rpp_f)
   H+ [periplasm] + D-Glucuronate [periplasm] -> H+ [cytosol] + D-Glucuronate [cytosol]
   Genes: kdgT or exuT

391. D-glucuronate transport via proton symport, reversible (periplasm) (GLCURt2rpp_b)
   H+ [cytosol] + D-Glucuronate [cytosol] -> H+ [periplasm] + D-Glucuronate [periplasm]
   Genes: kdgT or exuT

392. Urea transport via facilitate diffusion (periplasm) (UREAtpp_f)
   Urea [periplasm] -> Urea [cytosol]
   Genes: glpF

393. Urea transport via facilitate diffusion (periplasm) (UREAtpp_b)
   Urea [cytosol] -> Urea [periplasm]
   Genes: glpF

394. 3-phenylpropionate transport via proton symport, reversible (periplasm) (PPPNt2rpp_f)
   Phenylpropanoate [periplasm] + H+ [periplasm] -> H+ [cytosol] + Phenylpropanoate [cytosol]
   Genes: hcaT

395. 3-phenylpropionate transport via proton symport, reversible (periplasm) (PPPNt2rpp_b)
   H+ [cytosol] + Phenylpropanoate [cytosol] -> Phenylpropanoate [periplasm] + H+ [periplasm]
   Genes: hcaT

396. Spermidine transport via ABC system (periplasm) (SPMDabcpp), EC 3.6.3.31, 7.6.2.11
   ATP [cytosol] + H2O [cytosol] + Spermidine [periplasm] -> H+ [cytosol] + ADP [cytosol] + Phosphate [cytosol] + Spermidine [cytosol]
   Genes: (potD and potB and potC and potA) or (ydcV and ydcU and ydcT and ydcS)

397. Spermidine transport out via proton antiport (periplasm) (SPMDt3pp)
   H+ [periplasm] + Spermidine [cytosol] -> H+ [cytosol] + Spermidine [periplasm]
   Genes: mdtJ and mdtI

398. 3-(3-hydroxyphenyl)propionate transport via proton symport, reversible (periplasm) (HPPPNt2rpp_f)
   H+ [periplasm] + 3-(3-hydroxy-phenyl)propionate [periplasm] -> H+ [cytosol] + 3-(3-hydroxy-phenyl)propionate [cytosol]
   Genes: mhpT

399. 3-(3-hydroxyphenyl)propionate transport via proton symport, reversible (periplasm) (HPPPNt2rpp_b)
   H+ [cytosol] + 3-(3-hydroxy-phenyl)propionate [cytosol] -> H+ [periplasm] + 3-(3-hydroxy-phenyl)propionate [periplasm]
   Genes: mhpT

400. Manganese (Mn+2) transport in via proton symport (periplasm) (MNt2pp)
   H+ [periplasm] + Manganese [periplasm] -> H+ [cytosol] + Manganese [cytosol]
   Genes: mntH

401. Manganese transport in via permease (no H+) (MN2tipp)
   Manganese [cytosol] -> Manganese [periplasm]
   Genes: mntP

402. Uracil transport in via proton symport (periplasm) (URAt2pp)
   H+ [periplasm] + Uracil [periplasm] -> H+ [cytosol] + Uracil [cytosol]
   Genes: uraA or rutG

403. Uracil export via facillitated diffusion (periplasm) (URAtpp)
   Uracil [cytosol] -> Uracil [periplasm]

404. Hexanoate transport via proton symport, reversible (periplasm) (HEXt2rpp_f)
   H+ [periplasm] + Hexanoate (n-C6:0) [periplasm] -> H+ [cytosol] + Hexanoate (n-C6:0) [cytosol]
   Genes: atoE

405. Hexanoate transport via proton symport, reversible (periplasm) (HEXt2rpp_b)
   H+ [cytosol] + Hexanoate (n-C6:0) [cytosol] -> H+ [periplasm] + Hexanoate (n-C6:0) [periplasm]
   Genes: atoE

406. Reduced glutathione via ABC system (periplasm) (GTHRDabcpp), EC 3.6.3.-
   ATP [cytosol] + H2O [cytosol] + Reduced glutathione [periplasm] -> H+ [cytosol] + Reduced glutathione [cytosol] + ADP [cytosol] + Phosphate [cytosol]
   Genes: gsiC and gsiB and gsiA and gsiD

407. Glutathione export via ABC system (cytoplasm to periplasm) (GTHRDabc2pp)
   Reduced glutathione [cytosol] + ATP [cytosol] + H2O [cytosol] -> H+ [cytosol] + ADP [cytosol] + Phosphate [cytosol] + Reduced glutathione [periplasm]
   Genes: cydC and cydD

408. Guanosine transport in via proton symport (periplasm) (GSNt2pp)
   H+ [periplasm] + Guanosine [periplasm] -> H+ [cytosol] + Guanosine [cytosol]
   Genes: nupG

409. Guanosine transport out via proton antiport (periplasm) (GSNt3pp)
   H+ [periplasm] + Guanosine [cytosol] -> H+ [cytosol] + Guanosine [periplasm]
   Genes: nepI

410. D-lactate transport via proton symport (periplasm) (D_LACt2pp_f)
   H+ [periplasm] + D-Lactate [periplasm] -> H+ [cytosol] + D-Lactate [cytosol]
   Genes: lldP or glcA

411. D-lactate transport via proton symport (periplasm) (D_LACt2pp_b)
   H+ [cytosol] + D-Lactate [cytosol] -> H+ [periplasm] + D-Lactate [periplasm]
   Genes: lldP or glcA

412. (S)-Propane-1,2-diol facilitated transport (periplasm) (12PPDStpp_f)
   (S)-Propane-1,2-diol [periplasm] -> (S)-Propane-1,2-diol [cytosol]

413. (S)-Propane-1,2-diol facilitated transport (periplasm) (12PPDStpp_b)
   (S)-Propane-1,2-diol [cytosol] -> (S)-Propane-1,2-diol [periplasm]

414. Hydrogen transport diffusion (periplasm) (H2tpp_f)
   Hydrogen [periplasm] -> Hydrogen [cytosol]
   Genes: none (spontaneous)

415. Hydrogen transport diffusion (periplasm) (H2tpp_b)
   Hydrogen [cytosol] -> Hydrogen [periplasm]
   Genes: none (spontaneous)

416. L-phenylalanine reversible transport via proton symport (periplasm) (PHEt2rpp_f)
   H+ [periplasm] + L-Phenylalanine [periplasm] -> H+ [cytosol] + L-Phenylalanine [cytosol]
   Genes: pheP or aroP

417. L-phenylalanine transport out (periplasm) (PHEtipp)
   L-Phenylalanine [cytosol] -> L-Phenylalanine [periplasm]
   Genes: yddG

418. L-phenylalanine reversible transport via proton symport (periplasm) (PHEt2rpp_b)
   H+ [cytosol] + L-Phenylalanine [cytosol] -> H+ [periplasm] + L-Phenylalanine [periplasm]
   Genes: pheP or aroP

419. (R)-Propane-1,2-diol facilitated transport (periplasm) (12PPDRtpp_f)
   (R)-Propane-1,2-diol [periplasm] -> (R)-Propane-1,2-diol [cytosol]

420. (R)-Propane-1,2-diol facilitated transport (periplasm) (12PPDRtpp_b)
   (R)-Propane-1,2-diol [cytosol] -> (R)-Propane-1,2-diol [periplasm]

421. Propanal transport via channel (periplasm) (PPALtpp_f)
   Propanal [cytosol] -> Propanal [periplasm]

422. Propanal transport via channel (periplasm) (PPALtpp_b)
   Propanal [periplasm] -> Propanal [cytosol]

423. Glycine transport in via sodium symport (periplasm) (GLYt4pp)
   Sodium [periplasm] + Glycine [periplasm] -> Glycine [cytosol] + Sodium [cytosol]
   Genes: yaaJ

424. Glycine transport via facillitated diffusion (GLYtpp_f)
   Glycine [cytosol] -> Glycine [periplasm]
   Genes: glpF

425. Glycine transport in via proton symport (periplasm) (GLYt2pp)
   H+ [periplasm] + Glycine [periplasm] -> H+ [cytosol] + Glycine [cytosol]
   Genes: yeaV or cycA

426. Glycine transport via facillitated diffusion (GLYtpp_b)
   Glycine [periplasm] -> Glycine [cytosol]
   Genes: glpF

427. 5-Dehydro-D-gluconate transport via proton symport, reversible (periplasm) (5DGLCNt2rpp_f)
   H+ [periplasm] + 5-Dehydro-D-gluconate [periplasm] -> H+ [cytosol] + 5-Dehydro-D-gluconate [cytosol]
   Genes: idnT

428. 5-Dehydro-D-gluconate transport via proton symport, reversible (periplasm) (5DGLCNt2rpp_b)
   H+ [cytosol] + 5-Dehydro-D-gluconate [cytosol] -> H+ [periplasm] + 5-Dehydro-D-gluconate [periplasm]
   Genes: idnT

429. Ethanol reversible transport via diffusion (periplasm) (ETOHtrpp_f)
   Ethanol [periplasm] -> Ethanol [cytosol]
   Genes: none (spontaneous)

430. Ethanol reversible transport via diffusion (periplasm) (ETOHtrpp_b)
   Ethanol [cytosol] -> Ethanol [periplasm]
   Genes: none (spontaneous)

431. Methanol reversible transport via diffusion (periplasm) (MEOHtrpp_f)
   Methanol [periplasm] -> Methanol [cytosol]
   Genes: none (spontaneous)

432. Methanol reversible transport via diffusion (periplasm) (MEOHtrpp_b)
   Methanol [cytosol] -> Methanol [periplasm]
   Genes: none (spontaneous)

433. Dimethyl sulfoxide transport via diffusion (periplasm) (DMSOtpp_f)
   Dimethyl sulfoxide [periplasm] -> Dimethyl sulfoxide [cytosol]
   Genes: none (spontaneous)

434. Dimethyl sulfoxide transport via diffusion (periplasm) (DMSOtpp_b)
   Dimethyl sulfoxide [cytosol] -> Dimethyl sulfoxide [periplasm]
   Genes: none (spontaneous)

435. Quinate transport (periplasm) (QUIN2tpp_f)
   Quinate [periplasm] -> Quinate [cytosol]

436. Quinate transport (periplasm) (QUIN2tpp_b)
   Quinate [cytosol] -> Quinate [periplasm]

437. D-xylonate reversible tranposrt (periplasm) (DXYLONtpp_f)
   D-Xylonate [periplasm] -> D-Xylonate [cytosol]

438. D-xylonate reversible tranposrt (periplasm) (DXYLONtpp_b)
   D-Xylonate [cytosol] -> D-Xylonate [periplasm]

439. Quorum signal AI-2 exporter (AI2tpp)
   (2R,4S)-2-methyl-2,3,3,4-tetrahydroxytetrahydrofuran [cytosol] -> (2R,4S)-2-methyl-2,3,3,4-tetrahydroxytetrahydrofuran [periplasm]
   Genes: tqsA

440. Autoinducer-2 ABC transporter (AI2abcpp), EC 3.6.3.-
   (2R,4S)-2-methyl-2,3,3,4-tetrahydroxytetrahydrofuran [periplasm] + ATP [cytosol] + H2O [cytosol] -> H+ [cytosol] + (2R,4S)-2-methyl-2,3,3,4-tetrahydroxytetrahydrofuran [cytosol] + ADP [cytosol] + Phosphate [cytosol]
   Genes: lsrB and lsrA and lsrD and lsrC

441. P-aminobenzoyl glutamate:H+ symporter (4ABZGLUtr_f)
   H+ [periplasm] + 4-aminobenzoyl-glutamate [periplasm] -> H+ [cytosol] + 4-aminobenzoyl-glutamate [cytosol]
   Genes: abgT

442. P-aminobenzoyl glutamate:H+ symporter (4ABZGLUtr_b)
   H+ [cytosol] + 4-aminobenzoyl-glutamate [cytosol] -> H+ [periplasm] + 4-aminobenzoyl-glutamate [periplasm]
   Genes: abgT